AGORA 1.03 Brevibacterium linens BL2: Lysine metabolism
Organism: Brevibacterium linens BL2
8 reactions and 9 genes.

1. 3-aminobutyryl-CoA ammonia-lyase
   L-3-Aminobutyryl-CoA + H+ → crotonoyl-CoA(4-) + Ammonium  (cytosol)
   Genes: g.878.peg.2241

2. Lysine biosynthesis AAA pathway 2/AcetylCoA to Lysine
   N2-Acetyl-L-aminoadipyl-delta-phosphate + NADPH → N2-Acetyl-L-aminoadipate semialdehyde + NADP+ + phosphate  (cytosol)
   Genes: g.878.peg.909

3. L-2-Amino-6-oxopimelate conversion to 2,3,4,5-Tetrahydrodipicolinate (spontaneous)
   L-2-Amino-6-oxopimelate → H2O + H+ + 2,3,4,5-Tetrahydrodipicolinate  (cytosol)
   Genes: unknown gene

4. tetrahydrodipicolinate succinylase, EC 2.3.1.117
   H2O + Succinyl-CoA + 2,3,4,5-Tetrahydrodipicolinate → CoA + N-Succinyl-2-L-amino-6-oxoheptanedioate  (cytosol)
   Genes: g.878.peg.3636 or g.878.peg.3636

5. succinyl-diaminopimelate desuccinylase, EC 3.5.1.18
   H2O + N-Succinyl-LL-2,6-diaminoheptanedioate → LL-2,6-Diaminoheptanedioate + Succinate  (cytosol)
   Genes: g.878.peg.3602

6. diaminopimelate epimerase, EC 5.1.1.7
   LL-2,6-Diaminoheptanedioate ⇌ meso-2,6-Diaminoheptanedioate  (cytosol)
   Genes: g.878.peg.2164

7. diaminopimelate decarboxylase, EC 4.1.1.20
   meso-2,6-Diaminoheptanedioate + H+ → CO2 + L-lysinium(1+)  (cytosol)
   Genes: g.878.peg.1983 or g.878.peg.1973

8. lysine decarboxylase, EC 4.1.1.18
   H+ + L-lysinium(1+) → 1,5-Diaminopentane + CO2  (cytosol)
   Genes: g.878.peg.2659 or g.878.peg.1076